Citric Acid Cycle in an organism or community that the file does not name
Subsystem of E. coli iJR904 (bioasp/meneco-pp), a genome-scale metabolic model of an organism or community that the file does not name. It holds 12 reactions.
The model file names no subsystems; reactions are grouped by the subsystem or pathway that their identifiers have in BiGG, VMH, KEGG or MetaCyc, so a group may be only a fragment of its pathway.

1. Fumarate reductase (FRD3), EC 1.3.99.1
   2-Demethylmenaquinol 8 + Fumarate => Succinate + 2-Demethylmenaquinone 8  (cytosol)

2. Succinyl-CoA synthetase (ADP-forming) (SUCOAS), EC 6.2.1.5
   ATP C10H12N5O13P3 + CoA + Succinate <=> ADP C10H12N5O10P2 + Succinyl-CoA + Phosphate  (cytosol)

3. Fumarase (FUM), EC 4.2.1.2
   Fumarate + H2O <=> mal-L  (cytosol)

4. Malate dehydrogenase (MDH), EC 1.1.1.299, 1.1.1.37
   mal-L + NAD+ <=> H+ + Oxaloacetate + NADH  (cytosol)

5. Citrate synthase (CS), EC 2.3.3.1, 2.3.3.16, 2.3.3.3
   Acetyl-CoA + H2O + Oxaloacetate => H+ + Citrate + CoA  (cytosol)

6. Aconitase (half-reaction A, Citrate hydro-lyase) (ACONTa), EC 4.2.1.3
   Citrate <=> H2O + acon-C  (cytosol)

7. Citrate lyase (CITL), EC 4.1.3.6
   Citrate => Acetate + Oxaloacetate  (cytosol)

8. Malate dehydrogenase (ubiquinone 8 as acceptor) (MDH2)
   mal-L + Ubiquinone-8 => Ubiquinol-8 + Oxaloacetate  (cytosol)

9. Malate dehydrogenase (menaquinone 8 as acceptor) (MDH3)
   mal-L + Menaquinone 8 => Menaquinol 8 + Oxaloacetate  (cytosol)

10. Fumarate reductase (FRD2)
   Fumarate + Menaquinol 8 => Succinate + Menaquinone 8  (cytosol)

11. Isocitrate dehydrogenase (NADP) (ICDHyr), EC 1.1.1.42
   Isocitrate + NADP+ <=> CO2 + 2-Oxoglutarate + NADPH  (cytosol)

12. 2-Oxogluterate dehydrogenase (AKGDH), EC 1.2.1.52, 1.2.4.2, 1.8.1.4
   2-Oxoglutarate + CoA + NAD+ => CO2 + Succinyl-CoA + NADH  (cytosol)